Glycolysis / Gluconeogenesis in an organism or community that the file does not name
Subsystem of FNEB6-bin-1_model_KBase_model (celawson87/reverseEcology), a genome-scale metabolic model of an organism or community that the file does not name. It holds 17 reactions and 22 genes.
The model file names no subsystems; reactions are grouped by the subsystem or pathway that their identifiers have in BiGG, VMH, KEGG or MetaCyc, so a group may be only a fragment of its pathway.

- Oxaloacetate + ITP <-> CO2 + Phosphoenolpyruvate + IDP in the cytosol_0. ITP oxaloacetate carboxy lyase adding ITP phosphoenolpyruvate forming (EC 4.1.1.32), encoded by FNEB6-bin-1.genome.CDS.2854.
- ATP + Pyruvate <-> ADP + Phosphoenolpyruvate + H+ in the cytosol_0. ATP pyruvate 2 O phosphotransferase (EC 2.7.1.40), encoded by FNEB6-bin-1.genome.CDS.2594.
- 2-Phospho-D-glycerate <-> H2O + Phosphoenolpyruvate in the cytosol_0. 2 phospho D glycerate hydro lyase phosphoenolpyruvate forming (EC 4.2.1.11), encoded by ((FNEB6-bin-1.genome.CDS.237)) or ((FNEB6-bin-1.genome.CDS.1598)).
- Oxaloacetate + GTP -> CO2 + GDP + Phosphoenolpyruvate in the cytosol_0. GTP oxaloacetate carboxy lyase adding GTPphosphoenolpyruvate forming (EC 4.1.1.32), encoded by FNEB6-bin-1.genome.CDS.2854.
- 2-Phospho-D-glycerate <-> 3-Phosphoglycerate in the cytosol_0. 2-Phospho-D-glycerate 2,3-phosphomutase (EC 5.4.2.1, 5.4.2.11, 5.4.2.12), encoded by FNEB6-bin-1.genome.CDS.1873.
- ATP + 3-Phosphoglycerate <-> ADP + 1,3-Bisphospho-D-glycerate in the cytosol_0. ATP:3-phospho-D-glycerate 1-phosphotransferase (EC 2.7.2.3), encoded by FNEB6-bin-1.genome.CDS.2575.
- NAD + Phosphate + Glyceraldehyde3-phosphate <-> NADH + H+ + 1,3-Bisphospho-D-glycerate in the cytosol_0. D-Glyceraldehyde-3-phosphate:NAD+ oxidoreductase(phosphorylating) (EC 1.2.1.12, 1.2.1.59), encoded by FNEB6-bin-1.genome.CDS.2576.
- H+ + 1,3-Bisphospho-D-glycerate <-> DPG in the cytosol_0. 3 phospho D glycerate 1 2 phosphomutase (EC 5.4.2.1, 5.4.2.4), encoded by FNEB6-bin-1.genome.CDS.1777.
- NADPH + H+ + 1,3-Bisphospho-D-glycerate -> NADP + Phosphate + Glyceraldehyde3-phosphate in the cytosol_0. D-Glyceraldehyde-3-phosphate:NADP+ oxidoreductase(phosphorylating) (EC 1.2.1.13, 1.2.1.59), encoded by FNEB6-bin-1.genome.CDS.1700 or FNEB6-bin-1.genome.CDS.1982.
- Glyceraldehyde3-phosphate <-> Glycerone-phosphate in the cytosol_0. D glyceraldehyde 3 phosphate aldose ketose isomerase (EC 5.3.1.1), encoded by FNEB6-bin-1.genome.CDS.2574.
- NAD + Ethanol <-> NADH + H+ + Acetaldehyde in the cytosol_0. Ethanol:NAD+ oxidoreductase (EC 1.1.1.1, 1.1.1.71), encoded by ((FNEB6-bin-1.genome.CDS.1560 or FNEB6-bin-1.genome.CDS.2839)) or ((FNEB6-bin-1.genome.CDS.1560 or FNEB6-bin-1.genome.CDS.2839)).
- H2O + NAD + Acetaldehyde -> NADH + Acetate + 2 H+ in the cytosol_0. Acetaldehyde:NAD+ oxidoreductase (EC 1.2.1.3, 1.2.1.5), encoded by FNEB6-bin-1.genome.CDS.2087 or FNEB6-bin-1.genome.CDS.2716 or FNEB6-bin-1.genome.CDS.2717 or FNEB6-bin-1.genome.CDS.2435.
- ATP + CoA + Acetate <-> PPi + AMP + Acetyl-CoA + H+ in the cytosol_0. Acetate:CoA ligase (AMP-forming) (EC 6.2.1.1), encoded by FNEB6-bin-1.genome.CDS.1932.
- D-glucose-6-phosphate <-> beta-D-Glucose 6-phosphate in the cytosol_0. alpha-D-Glucose 6-phosphate ketol-isomerase (EC 5.1.3.15, 5.3.1.9), encoded by FNEB6-bin-1.genome.CDS.2571.
- beta-D-Glucose 6-phosphate <-> D-fructose-6-phosphate in the cytosol_0. beta-D-Glucose 6-phosphate ketol-isomerase (EC 5.3.1.9), encoded by FNEB6-bin-1.genome.CDS.2571.
- Lipoamide + 2-Hydroxyethyl-ThPP <-> TPP + S-Acetyldihydrolipoamide in the cytosol_0. 2-(alpha-Hydroxyethyl)thiamine diphosphate:lipoamide (EC 1.2.4.1), encoded by FNEB6-bin-1.genome.CDS.2429.
- Pyruvate + TPP + H+ -> CO2 + 2-Hydroxyethyl-ThPP in the cytosol_0. pyruvate thiamin diphosphate acetaldehydetransferase decarboxylating (EC 1.2.4.1, 2.2.1.6, 4.1.1.1), encoded by ((FNEB6-bin-1.genome.CDS.2502) and (FNEB6-bin-1.genome.CDS.2501)) or ((FNEB6-bin-1.genome.CDS.2429)).